One subsystem of 380_genome (pavan-kumar-s/community_modelling), a genome-scale metabolic model of an organism or community that the file does not name: 7 reactions and 6 genes.

1. sucrose glucohydrolase, EC 3.2.1.26, 3.2.1.48
   H2O + Sucrose => D-Glucose + D-Fructose  (cytosol)
   Genes: NODE_10_82255_80780 or NODE_14_80173_78860 or NODE_2_17322_15634

2. D-fructose-1,6-bisphosphate D-glyceraldehyde-3-phosphate-lyase (glycerone-phosphate-forming), EC 4.1.2.13, 4.1.2.7
   D-fructose-1,6-bisphosphate <=> Glycerone-phosphate + Glyceraldehyde3-phosphate  (cytosol)
   Genes: NODE_14_4307_3426 or NODE_6_179200_180057

3. D-glyceraldehyde-3-phosphate aldose-ketose-isomerase, EC 5.3.1.1
   Glyceraldehyde3-phosphate <=> Glycerone-phosphate  (cytosol)
   Genes: NODE_7_76817_77554

4. Sedoheptulose 1,7-bisphosphate D-glyceraldehyde-3-phosphate-lyase, EC 4.1.2.13, 4.1.2.7
   Sedoheptulose 1,7-bisphosphate <=> Glycerone-phosphate + D-Erythrose4-phosphate  (cytosol)
   Genes: NODE_14_4307_3426 or NODE_6_179200_180057

5. D-Fructose 1-phosphate D-glyceraldehyde-3-phosphate-lyase, EC 4.1.2.13, 4.1.2.7
   D-fructose-1-phosphate <=> Glycerone-phosphate + D-Glyceraldehyde  (cytosol)
   Genes: NODE_14_4307_3426 or NODE_6_179200_180057

6. beta-D-fructose-1,6-bisphosphate D-glyceraldehyde-3-phosphate-lyase (glycerone-phosphate-forming), EC 4.1.2.13, 4.1.2.7
   1,6-di-O-phosphonato-beta-D-fructofuranose <=> Glycerone-phosphate + Glyceraldehyde3-phosphate  (cytosol)
   Genes: NODE_14_4307_3426 or NODE_6_179200_180057

7. sucrose alpha-glucohydrolase, EC 3.2.1.26, 3.2.1.48
   H2O + Sucrose => ALPHA-D-GLUCOSE + FRUCTOSE  (cytosol)
   Genes: NODE_10_82255_80780 or NODE_14_80173_78860

Genes: NODE_10_82255_80780, NODE_14_80173_78860, NODE_2_17322_15634, NODE_7_76817_77554, NODE_14_4307_3426, NODE_6_179200_180057

Subsystem: sucrose degradation V (sucrose alpha-glucosidase)